glutathione-glutaredoxin redox reactions in Faecalibacterium taiwanense
Subsystem of faecalibacterium_taiwanense (brovolia/bacmodel), a genome-scale metabolic model of Faecalibacterium taiwanense. It holds 3 reactions.

- 2 GSH + Insulin <=> Oxidized glutathione + Insulin dithiol in the cytosol. Glutathione:protein-disulfide oxidoreductase (EC 1.8.4.2), no gene assigned.
- Oxidized glutathione + Protein dithiol <=> 2 GSH + Protein disulfide in the cytosol. Glutathione:protein-disulfide oxidoreductase (EC 1.8.4.2), no gene assigned. KEGG R03915; MetaNetX MNXR100445.
- 2 GSH + glutaredoxin (oxidized) <=> Oxidized glutathione + glutaredoxin (reduced) in the cytosol. glutaredoxin reductase (EC 1.8.4.2), no gene assigned.